Amino sugar and nucleotide sugar metabolism in Prevotella melaninogenica ATCC 25845
Subsystem of 553174.6 (emmamglass/PATHGENN), a genome-scale metabolic model of Prevotella melaninogenica ATCC 25845. It holds 13 reactions and 25 genes.
The model file names no subsystems; reactions are grouped by the subsystem or pathway that their identifiers have in BiGG, VMH, KEGG or MetaCyc, so a group may be only a fragment of its pathway.
The model names genes by KEGG entries, such as aer:AERYTH_08860. These are probably homologs, not this organism's own genes.

reaction | equation | compartment | EC | gene rule | PMID
Phosphoenolpyruvate:Udp-N-Acetyl-D-Glucosamine 1-Carboxyvinyl-Transferase | UDP-N-acetylglucosamine + Phosphoenolpyruvate => UDP-N-acetylglucosamine enolpyruvate + Phosphate | cytosol | 2.5.1.7 | aer:AERYTH_08860 or lmoi:VV02_16290 or pmz:HMPREF0659_A5250 | -
UDP-N-acetylmuramate:NADP+ oxidoreductase | UDP-MurNAc + NADP <=> NADPH + H+ + UDP-N-acetylglucosamine enolpyruvate | cytosol | 1.1.1.158, 1.3.1.98 | pmz:HMPREF0659_A6525 | -
UDP-N-acetylmuramate:NADP+ oxidoreductase | UDP-MurNAc + NAD <=> NADH + H+ + UDP-N-acetylglucosamine enolpyruvate | cytosol | 1.1.1.158, 1.3.1.98 | pmz:HMPREF0659_A6525 | -
chitobiose N-acetylglucosaminohydrolase | Chitobiose + H2O <=> 2 N-Acetyl-beta-D-glucosamine | cytosol | 3.2.1.52 | aswu:HUW51_05890 or pmz:HMPREF0659_A7194 or pmz:HMPREF0659_A6443 or pmz:HMPREF0659_A5457 or alq:C7Y71_007030 or srq:SR187_6835 or stv:V470_10735 or gdj:Gdia_1396 or pth:PTH_2281 | -
N-acetyl-D-glucosamine 2-epimerase | N-Acetyl-beta-D-glucosamine <=> N-Acetyl-D-mannosamine | cytosol | 5.1.3.8 | pmz:HMPREF0659_A5875 | -
N-Acetylneuraminate pyruvate-lyase (N-acetyl-D-mannosamine-forming) | 5-acetamido-3,5-dideoxy-D-glycero-beta-D-galacto-non-2-ulopyranosonate <=> Pyruvate + N-Acetyl-D-mannosamine | cytosol | 4.1.3.3 | pmz:HMPREF0659_A6643 | -
Udp-N-Acetylglucosamine Hydro-Lyase (Inverting; Udp-2-Acetamido-2,6-Dideoxy-Beta-L-Arabino-Hexos-4-Ulose-Forming) | UDP-N-acetylglucosamine => UDP-2-acetamido-2,6-dideoxy-beta-L-arabino-4-hexulose + H2O | cytosol | 4.2.1.115 | pyg:AWM70_14020 or dal:Dalk_0626 | -
Udp-4-Deoxy-4-Formamido-L-Arabinose:Undecaprenyl-Phosphate 4-Deoxy-4-Formamido-L-Arabinosyltransferase | UDP-L-Ara4FN + H+ + Undecaprenylphosphate <=> Undecaprenyl phosphate alpha-L-Ara4FN + UDP | cytosol | 2.4.2.-, 2.7.8.30 | pmai:CF386_10915 or dao:Desac_2864 | -
rxn04703 | UDP-N-acetyl-D-galactosamine + H2O + 2 NAD <=> UDP-N-acetyl-D-galactosaminuronic acid + 2 NADH + 3 H+ | cytosol | 1.1.1.- | pmz:HMPREF0659_A5908 | -
Atp:D-Glucosamine 6-Phosphotransferase | GLUM + ATP <=> ADP + H+ + D-Glucosamine phosphate | cytosol | 2.7.1.1, 2.7.1.8 | pje:CRM71_03515 | -
D-Glucosamine-6-Phosphate Aminohydrolase (Ketol Isomerizing) | H2O + D-Glucosamine phosphate <=> NH3 + 6-O-phosphonato-beta-D-fructofuranose | cytosol | 3.5.99.6 | pmz:HMPREF0659_A6972 or pmz:HMPREF0659_A6971 | -
UDP-N-acetyl-D-glucosamine 2-epimerase | UDP-N-acetylglucosamine <=> UDP-N-acetyl-D-mannosamine | cytosol | 5.1.3.14 | pmz:HMPREF0659_A5505 | -
rxn07474 | UDP-L-Ara4O + L-Glutamate <=> UDP-L-Ara4N + 2-Oxoglutarate | cytosol | 2.6.1.87, 2.6.1.92 | ded:DHBDCA_p2675 | -

Genes: aer:AERYTH_08860, lmoi:VV02_16290, pmz:HMPREF0659_A5250, aswu:HUW51_05890, pmz:HMPREF0659_A7194, pmz:HMPREF0659_A6443, pmz:HMPREF0659_A5457, alq:C7Y71_007030, srq:SR187_6835, stv:V470_10735, gdj:Gdia_1396, pth:PTH_2281, pmz:HMPREF0659_A5875, pmz:HMPREF0659_A6643, pyg:AWM70_14020, dal:Dalk_0626, pmai:CF386_10915, dao:Desac_2864, pmz:HMPREF0659_A6972, pmz:HMPREF0659_A6971, pmz:HMPREF0659_A5908, pje:CRM71_03515, pmz:HMPREF0659_A6525, pmz:HMPREF0659_A5505, ded:DHBDCA_p2675